One subsystem of iMK_draft05 (jdtibochab/sensitivityAnalysis), a genome-scale metabolic model of an organism or community that the file does not name: 7 reactions and 9 genes.
The model file names no subsystems; reactions are grouped by the subsystem or pathway that their identifiers have in BiGG, VMH, KEGG or MetaCyc, so a group may be only a fragment of its pathway.

- H+ + L-Serine + Palmitoyl-CoA (n-C16:0CoA) -> 3 Dehydrosphinganine C18H38NO2 + CO2 + Coenzyme A in the cytosol. Serine C palmitoyltransferase (EC 2.3.1.50), encoded by CylT010216-RA and CylT010173-RA. Reaction included by getModelFromHomology
- 3 Dehydrosphinganine C18H38NO2 + H+ + Nicotinamide adenine dinucleotide phosphate - reduced -> Nicotinamide adenine dinucleotide phosphate + Sphinganine C18H40NO2 in the cytosol. 3 Dehydrosphinganine reductase (EC 1.1.1.102), encoded by CylT025977-RA.
- ATP C10H12N5O13P3 + Sphinganine C18H40NO2 -> ADP C10H12N5O10P2 + H+ + Sphinganine 1 phosphate C18H39NO5P in the cytosol. Sphingolipid long chain base kinase  sphinganine (EC 2.7.1.91), encoded by CylT001004-RA. Reaction included by getModelFromHomology
- Octadecanoyl-coa + Sphinganine C18H40NO2 -> Coenzyme A + H+ + N-octadecanoylsphinganine in the cytosol. Dihydroeramide synthase (Sphinganine:n-18C), encoded by CylT010018-RA or CylT027811-RA or CylT029374-RA. Reaction included by getModelFromHomology
- N-octadecanoylsphinganine + Nicotinamide adenine dinucleotide -> H+ + N-octadecanoylsphingosine + Nicotinamide adenine dinucleotide - reduced in the cytosol. Dihydroceramide delta 4 desaturase (Sphingosine:n-18C forming), encoded by CylT019346-RA. Reaction included by getModelFromHomology
- 2 Ferricytochrome b5 + 2 H2O + N-(octadecanoyl)-sphinga-4,8-dienine <-> 2 Ferrocytochrome b5 + 2 H+ + N-octadecanoylsphingosine + O2 in the cytosol. Ceramide delta 8 desaturase (d18:2:n-18C), encoded by CylT020363-RA. Reaction included by getModelFromHomology
- ATP C10H12N5O13P3 + Sphingosine cytosol -> ADP C10H12N5O10P2 + H+ + Sphingosine 1-phosphate in the cytosol. Sphingosine kinase (EC 2.7.1.91), encoded by CylT001004-RA. Reaction included by getModelFromHomology

Genes: CylT010216-RA, CylT010173-RA, CylT001004-RA, CylT010018-RA, CylT027811-RA, CylT029374-RA, CylT019346-RA, CylT020363-RA, CylT025977-RA

Subsystem: Sphingolipid metabolism